AGORA2 Escherichia coli TA280: genome-scale metabolic model of Escherichia coli TA280 (version 2.01)
AGORA2 reconstructs the metabolism of human-associated microbes: drafts from KBase/ModelSEED refined with the DEMETER pipeline (Heinken et al. 2023, PMID 36658342).

The model has 3183 reactions, 2604 metabolites and 912 genes. Metabolites by compartment: cytosol 1496, extracellular space 554, periplasm 554.

Subsystems (reactions, genes):
- Transport, periplasmatic: 1142, 0
- Exchange/demand reaction: 576, 106
- Glycerophospholipid metabolism: 190, 28
- Drug metabolism: 185, 4
- Fatty acid synthesis: 126, 9
- Nucleotide interconversion: 77, 47
- Cell wall biosynthesis: 36, 22
- Reactions with no subsystem: 36, 11
- Arginine and proline metabolism: 34, 28
- Glycolysis/gluconeogenesis: 33, 40
- Lipopolysaccharide biosynthesis: 30, 18
- Valine, leucine, and isoleucine metabolism: 29, 29
- Ubiquinone and other terpenoid-quinone biosynthesis: 28, 17
- Citric acid cycle: 25, 35
- Phenylalanine metabolism: 25, 27
- Pentose phosphate pathway: 25, 20
- Pyruvate metabolism: 24, 37
- Folate metabolism: 24, 18
- Pyrimidine synthesis: 23, 16
- Methionine and cysteine metabolism: 20, 22
- Vitamin B12 metabolism: 20, 13
- Starch and sucrose metabolism: 20, 14
- Glycine, serine, alanine, and threonine metabolism: 20, 26
- Fructose and mannose metabolism: 19, 18
- Peptide metabolism: 18, 8
- NAD metabolism: 18, 16
- Biotin metabolism: 17, 9
- Glyoxylate and dicarboxylate metabolism: 17, 24
- Pentose and glucuronate interconversions: 16, 16
- Terpenoid backbone biosynthesis: 16, 10
- Lysine metabolism: 15, 13
- Purine catabolism: 15, 17
- Vitamin B6 metabolism: 14, 13
- Thiamine metabolism: 14, 14
- Vitamin B2 metabolism: 14, 13
- Tyrosine metabolism: 13, 16
- Aminosugar metabolism: 13, 13
- Purine synthesis: 13, 12
- Histidine metabolism: 13, 10
- CoA synthesis: 12, 10
- Pyrimidine catabolism: 12, 7
- Propanoate metabolism: 11, 14
- Glutamate metabolism: 11, 17
- Tryptophan metabolism: 11, 13
- Galactose metabolism: 11, 11
- Fatty acid oxidation: 10, 8
- Alanine and aspartate metabolism: 10, 16
- Heme synthesis: 9, 8
- Butanoate metabolism: 8, 9
- Glutathione metabolism: 8, 13
- Urea cycle: 7, 9
- Sulfur metabolism: 7, 10
- Ascorbate and aldarate metabolism: 6, 4
- Nitrogen metabolism: 6, 3
- Unassigned: 5, 4
- Nucleotide salvage pathway: 4, 4
- Others: 4, 4
- Cholesterol metabolism: 4, 3
- Bile acid metabolism: 3, 0
- Tetrahydrobiopterin metabolism: 3, 2
- Plant polysaccharide degradation: 3, 1
- Inositol phosphate metabolism: 3, 1
- ROS detoxification: 3, 6
- Beta-alanine metabolism: 2, 3
- Biosynthesis of siderophore group nonribosomal peptides: 2, 2
- Nucleotide sugar metabolism: 2, 3
- tRNA Charging: 2, 2
- Carbon fixation pathways in prokaryotes: 1, 2
- Benzoate degradation: 1, 0
- Aminobenzoate degradation: 1, 1
- Transport, extracellular: 1, 0
- Heparan sulfate degradation: 1, 1
- Miscellaneous: 1, 2
- Squalene and cholesterol synthesis: 1, 1
- Oxidative phosphorylation: 1, 1
- Lipoate metabolism: 1, 1
- Selenoamino acid metabolism: 1, 1
- Naphthalene degradation: 1, 3